AGORA2 Capnocytophaga ochracea DSM 7271: Drug metabolism
Organism: Capnocytophaga ochracea DSM 7271
6 reactions and 2 genes.

reaction | equation | compartment | EC | gene rule | PMID
Glycerone Phosphate Phosphohydrolase (Fostamatinib), periplasmatic | O2 [periplasm] + R788 (Fostamatinib) [periplasm] → Carbon dioxide [periplasm] + proton [cytosol] + hydrogenphosphate [cytosol] + R406 [periplasm] | several | - | - | -
Cytidine Deaminase (Gemcitabine) | Gemcitabine + Water + proton → 2,2-Difluorodeoxyuridine + Ammonium | cytosol | - | 521097.5.1613.peg | -
B-Galactosidase (Lactulose), Extracellular, periplasmatic | Water + Lactulose → D-Fructose + D-Galactose | periplasm | - | - | -
Nitric oxide reductase (Menaquinol), periplasmatic | Menaquinol 8 [cytosol] + 2 Nitric oxide [periplasm] → Water [periplasm] + Menaquinone 8 [cytosol] + Nitrous oxide [periplasm] | several | - | - | -
Pyrimidine-Nucleoside Phosphorylase (Brivudine) | 2 Brivudine + O2 + 2 hydrogenphosphate → 2 (E)-5-(2-Bromovinyl)Uracil + 2 alpha-D-Ribose 1-phosphate | cytosol | - | 521097.5.1808_17.peg | -
Pyrimidine-Nucleoside Phosphorylase (Sorivudine) | hydrogenphosphate + Sorivudine → (E)-5-(2-Bromovinyl)Uracil + alpha-D-Ribose 1-phosphate | cytosol | - | 521097.5.1808_17.peg | -

Genes: 521097.5.1613.peg, 521097.5.1808_17.peg